Path2Models BMID000000142012: Xylene degradation
Organism: Paenibacillus sp. (strain JDR-2)
8 reactions and 5 genes.
The model assigns no subsystems; reactions are grouped by the KEGG pathway of their KEGG reaction, so a group may be only a fragment of its pathway. Arrows are two-way because the pipeline did not curate directions.

1. 4-Methylbenzyl alcohol:NAD+ oxidoreductase (MNXR242_i), EC 1.1.1.90
   H(+) + NADH(2-) + p-tolualdehyde <-> 4-methylbenzyl alcohol + NAD(+)  (intracellular)
   Genes: Pjdr2_6217

2. R05347 (MNXR169_i), EC 1.1.1.90
   H(+) + NADH(2-) + m-tolualdehyde <-> 3-methylbenzyl alcohol + NAD(+)  (intracellular)
   Genes: Pjdr2_6217

3. R05348 (MNXR16033_i), EC 1.1.1.90
   H(+) + NADH(2-) + o-tolualdehyde <-> 2-Methylbenzyl alcohol + NAD(+)  (intracellular)
   Genes: Pjdr2_6217

4. acetaldehyde:NAD+ oxidoreductase (CoA-acetylating) (MNXR353_i), EC 1.2.1.10
   H(+) + NADH(2-) + acetyl-CoA(4-) <-> CoA + acetaldehyde + NAD(+)  (intracellular)
   Genes: MetaCyc_GH5H_5662_MONOMER or MetaCyc_GH5H_6108_MONOMER

5. 4-hydroxy-2-oxopentanoate pyruvate-lyase (acetaldehyde-forming) (MNXR2997_i), EC 4.1.3.39
   pyruvate + acetaldehyde <-> 4-hydroxy-2-oxopentanoate  (intracellular)
   Genes: Pjdr2_1367

6. R05298 (MNXR2998_i), EC 4.1.3.-, 4.1.3.39
   pyruvate + propanal <-> 4-hydroxy-2-oxohexanoate  (intracellular)
   Genes: Pjdr2_1367

7. R05297 (MNXR55808_i), EC 4.2.1.132, 4.2.1.80
   2-Hydroxy-cis-hex-2,4-dienoate + H2O <-> 4-hydroxy-2-oxohexanoate  (intracellular)

8. 2-Hydroxy-5-methyl-cis,cis-muconate 2-Oxo-5-methyl-cis-muconate isomerase (MNXR30526_i), EC 5.3.2.-
   2-Hydroxy-5-methyl-cis,cis-muconate <-> 5-methyl-2-oxo-3-hexene-1,6-dioate  (intracellular)
   Genes: Pjdr2_5935